# Glycine, serine and threonine metabolism - Listeria monocytogenes SLCC2372 (serotype 1/2c)
KEGG pathway lmx00260
Organism: Listeria monocytogenes SLCC2372 (serotype 1/2c) (Prokaryotes > Bacteria > Bacilli > Listeria)
The steps and any description are KEGG's general ones. This genome's genes are matched to them by orthology.
Class: Metabolism > Amino acid metabolism

Serine is derived from 3-phospho-D-glycerate, an intermediate of glycolysis, and glycine is derived from serine. Threonine is an essential amino acid, which animals cannot synthesize. In bacteria and plants, threonine is derived from aspartate.

Threonine biosynthesis, aspartate => homoserine => threonine (module M00018, complete in this genome):
(1) L-Aspartate => 4-Phospho-L-aspartate. ATP + L-Aspartate <=> ADP + 4-Phospho-L-aspartate (R00480, EC 2.7.2.4). Catalysed by aspartate kinase: LMOSLCC2372_1231, dapG (LMOSLCC2372_1497), LMOSLCC2372_2437.
(2) 4-Phospho-L-aspartate => L-Aspartate 4-semialdehyde. L-Aspartate 4-semialdehyde + Orthophosphate + NADP+ <=> 4-Phospho-L-aspartate + NADPH + H+ (R02291, EC 1.2.1.11). Catalysed by aspartate-semialdehyde dehydrogenase: asd (LMOSLCC2372_1498).
(3) L-Aspartate 4-semialdehyde <=> L-Homoserine. L-Homoserine + NAD+ <=> L-Aspartate 4-semialdehyde + NADH + H+ (R01773, EC 1.1.1.3). Catalysed by homoserine dehydrogenase: hom (LMOSLCC2372_2611). Alternatively: L-Homoserine + NADP+ <=> L-Aspartate 4-semialdehyde + NADPH + H+ (R01775, EC 1.1.1.3). Catalysed by homoserine dehydrogenase: hom.
(4) L-Homoserine => O-Phospho-L-homoserine. ATP + L-Homoserine <=> ADP + O-Phospho-L-homoserine (R01771, EC 2.7.1.39). Catalysed by homoserine kinase: thrB (LMOSLCC2372_2609).
(5) O-Phospho-L-homoserine => L-Threonine. O-Phospho-L-homoserine + H2O <=> L-Threonine + Orthophosphate (R01466, EC 4.2.3.1). Catalysed by threonine synthase: thrC (LMOSLCC2372_2610).

Glycine cleavage system (module M00621, complete in this genome):
(1) Glycine + Lipoylprotein <=> [Protein]-S8-aminomethyldihydrolipoyllysine + CO2 (R03425, EC 1.4.4.2). Catalysed by glycine cleavage system P protein (glycine dehydrogenase) subunit 1: gcvP1 (LMOSLCC2372_1410); glycine cleavage system P protein (glycine dehydrogenase) subunit 2: gcvP2 (LMOSLCC2372_1411).
(2) [Protein]-S8-aminomethyldihydrolipoyllysine + Tetrahydrofolate <=> Dihydrolipoylprotein + 5,10-Methylenetetrahydrofolate + Ammonia (R04125, EC 2.1.2.10). Catalysed by glycine cleavage system T protein (aminomethyltransferase): gcvT (LMOSLCC2372_1409).
(3) Dihydrolipoylprotein => Lipoylprotein. Dihydrolipoylprotein + NAD+ <=> Lipoylprotein + NADH + H+ (R03815, EC 1.8.1.4). Catalysed by dihydrolipoyl dehydrogenase: pdhD (LMOSLCC2372_1069), LMOSLCC2372_1432.
(4) From the substrate of step 2: Glycine + Tetrahydrofolate => Ammonia + 5,10-Methylenetetrahydrofolate. Glycine + Tetrahydrofolate + NAD+ <=> 5,10-Methylenetetrahydrofolate + Ammonia + CO2 + NADH + H+ (R01221, EC 1.4.1.27). Catalysed by glycine cleavage system P protein (glycine dehydrogenase) subunit 1: gcvP1; glycine cleavage system P protein (glycine dehydrogenase) subunit 2: gcvP2; dihydrolipoyl dehydrogenase: pdhD, LMOSLCC2372_1432; glycine cleavage system T protein (aminomethyltransferase): gcvT; glycine cleavage system H protein: gcvH (LMOSLCC2372_2487).

Serine biosynthesis, glycerate-3P => serine (module M00020, partly present):
(1) 3-Phospho-D-glycerate <=> 3-Phosphonooxypyruvate. 3-Phospho-D-glycerate + NAD+ <=> 3-Phosphonooxypyruvate + NADH + H+ (R01513, EC 1.1.1.95). Catalysed by D-3-phosphoglycerate dehydrogenase / 2-oxoglutarate reductase: LMOSLCC2372_2904.
(2) 3-Phosphonooxypyruvate <=> O-Phospho-L-serine. O-Phospho-L-serine + 2-Oxoglutarate <=> 3-Phosphonooxypyruvate + L-Glutamate (R04173, EC 2.6.1.52). Catalysed by phosphoserine aminotransferase: serC (LMOSLCC2372_2905).
(3) O-Phospho-L-serine => L-Serine. Reaction R00582. No gene is listed for this step.

Further reactions:
- Glycine <=> L-Serine. 5,10-Methylenetetrahydrofolate + Glycine + H2O <=> Tetrahydrofolate + L-Serine (R00945, EC 2.1.2.1). Catalysed by glycine hydroxymethyltransferase: glyA (LMOSLCC2372_2602).
- L-Serine => Pyruvate. L-Serine <=> Pyruvate + Ammonia (R00220, EC 4.3.1.17, 4.3.1.19). Catalysed by L-serine dehydratase: sdhA (LMOSLCC2372_1878), sdhB (LMOSLCC2372_1879); threonine dehydratase: ilvA (LMOSLCC2372_2057).
- L-Threonine => 2-Oxobutanoate. L-Threonine <=> 2-Oxobutanoate + Ammonia (R00996, EC 4.3.1.19). Catalysed by threonine dehydratase: ilvA.
- L-Serine => L-Tryptophan. L-Serine + Indoleglycerol phosphate <=> L-Tryptophan + D-Glyceraldehyde 3-phosphate + H2O (R02722, EC 4.2.1.20). Catalysed by tryptophan synthase alpha chain: trpA (LMOSLCC2372_1692); tryptophan synthase beta chain: trpB (LMOSLCC2372_1693).
- D-Glycerate => 2-Phospho-D-glycerate. D-Glycerate + ATP <=> 2-Phospho-D-glycerate + ADP (R08572, EC 2.7.1.165). Catalysed by glycerate 2-kinase: garK-1 (LMOSLCC2372_2815), garK-2 (LMOSLCC2372_2912).
- 2-Phospho-D-glycerate <=> 3-Phospho-D-glycerate (R01518, EC 5.4.2.11, 5.4.2.12). Catalysed by 2,3-bisphosphoglycerate-dependent phosphoglycerate mutase: gpm (LMOSLCC2372_2273); 2,3-bisphosphoglycerate-independent phosphoglycerate mutase: pgm (LMOSLCC2372_2518).

Modules complete in this genome:
- Threonine biosynthesis, aspartate => homoserine => threonine (M00018)
- Glycine cleavage system (M00621)
